Cysteine and methionine metabolism in Gardnerella vaginalis
Subsystem of 2702.523 (emmamglass/bacterialvaginosis_interactions), a genome-scale metabolic model of Gardnerella vaginalis. It holds 15 reactions and 16 genes.
The model file names no subsystems; reactions are grouped by the subsystem or pathway that their identifiers have in BiGG, VMH, KEGG or MetaCyc, so a group may be only a fragment of its pathway.
Identifiers like gvh:HMPREF9231_1176 are KEGG genes, often of other species, which seem to stand in for this genome's matching genes.

reaction | equation | compartment | EC | gene rule | PMID
5'-methylthioadenosine nucleosidase | 5-Methylthioadenosine + H2O ⇌ 5-Methylthio-D-ribose + Adenine | cytosol | 3.2.2.16, 3.2.2.9 | gvh:HMPREF9231_1176 or gvg:HMPREF0421_20349 | -
S-Adenosyl-L-homocysteine homocysteinylribohydrolase | S-Adenosyl-homocysteine + H2O ⇌ S-Ribosylhomocysteine + Adenine | cytosol | 3.2.2.9 | gvh:HMPREF9231_1176 or gvg:HMPREF0421_20349 | -
S-(5-deoxy-D-ribos-5-yl)-L-homocysteine homocysteine-lyase[(4S)-4,5-dihydroxypentan-2,3-dione-forming] | S-Ribosylhomocysteine → N-(3-Oxododecanoyl)homoserine lactone + Homocysteine | cytosol | 4.4.1.21 | gvg:HMPREF0421_20913 | -
5-Methyltetrahydrofolate:L-homocysteine S-methyltransferase | Homocysteine + 5-Methyltetrahydrofolate ⇌ L-Methionine + Tetrahydrofolate | cytosol | 2.1.1.13 | daa:AKL17_2636 | -
Methionine Adenosyltransferase | L-Methionine + H2O + ATP → S-Adenosyl-L-methionine + Phosphate + PPi + H+ | cytosol | 2.5.1.6 | gvh:HMPREF9231_0802 | -
DNA (cytosine-5-)-methyltransferase | DNA cytosine + S-Adenosyl-L-methionine ⇌ DNA 5-methylcytosine + S-Adenosyl-homocysteine + H+ | cytosol | 2.1.1.37 | ank:AnaeK_3948 | -
ADENOSYLHOMOCYSTEINASE-RXN | H2O + S-Adenosyl-homocysteine ⇌ Homocysteine + Adenosine | cytosol | 3.3.1.1 | gvg:HMPREF0421_20382 | -
5-Methyltetrahydropteroyltriglutamate---Homocysteine S-Methyltransferase | Homocysteine + 5-Methyltetrahydropteroyltri-L-glutamate → L-Methionine + Tetrahydropteroyltri-L-glutamate | cytosol | 2.1.1.14 | gvh:HMPREF9231_0819 | -
3-Mercaptolactate:NAD+ oxidoreductase | 3-Mercaptolactate + NAD ⇌ NADH + H+ + Mercaptopyruvate | cytosol | 1.1.1.27 | gvh:HMPREF9231_0845 or gvg:HMPREF0421_20527 | -
CGT | Mercaptopyruvate + L-Glutamate ⇌ 2-Oxoglutarate + L-Cysteine | cytosol | 2.6.1.1, 2.6.1.3 | gvh:HMPREF9231_1230 | -
L-Cysteate:2-oxoglutarate aminotransferase | L-Cysteate + 2-Oxoglutarate ⇌ 3-Sulfopyruvate + L-Glutamate | cytosol | 2.6.1.1 | gvh:HMPREF9231_1230 | -
3-Sulfino-L-Alanine:2-Oxoglutarate Aminotransferase | 3-Sulfinoalanine + 2-Oxoglutarate ⇌ 3-Sulfinopyruvate + L-Glutamate | cytosol | 2.6.1.1 | gvh:HMPREF9231_1230 | -
Serine Acetyltransferase | L-Serine + Acetyl-CoA ⇌ CoA + O-Acetyl-L-serine | cytosol | 2.3.1.30 | mpl:Mpal_1220 or gvg:HMPREF0421_21032 | -
Cysteine Synthase | H2S + O-Acetyl-L-serine → Acetate + L-Cysteine | cytosol | 2.5.1.47, 2.5.1.65 | pfla:Pflav_073950 or gvg:HMPREF0421_21031 | -
L-Serine hydro-lyase (deaminating) | L-Serine ⇌ Dehydroalanine + H2O | cytosol | 4.3.1.17 | gvg:HMPREF0421_20456 | -

Genes: gvh:HMPREF9231_1176, gvg:HMPREF0421_20349, gvh:HMPREF9231_0802, gvh:HMPREF9231_1230, gvg:HMPREF0421_20913, pfla:Pflav_073950, gvg:HMPREF0421_21031, gvh:HMPREF9231_0845, gvg:HMPREF0421_20527, mpl:Mpal_1220, gvg:HMPREF0421_21032, daa:AKL17_2636, gvg:HMPREF0421_20382, ank:AnaeK_3948, gvg:HMPREF0421_20456, gvh:HMPREF9231_0819